Nucleotide metabolism - Cohnella candida
KEGG pathway coh01232
Organism: Cohnella candida (Prokaryotes > Bacteria > Bacilli > Cohnella)
Genes are placed on KEGG's reference pathway by orthology. The organism may not use every step.
Class: Pathway map

[Deoxyribonucleotide biosynthesis, ADP/GDP/CDP/UDP => dATP/dGTP/dCTP/dUTP (module M00053, complete in this genome)]
1. ADP => dADP. dADP + Thioredoxin disulfide + H2O <=> Thioredoxin + ADP (R02017, EC 1.17.4.1). Catalysed by ribonucleoside-diphosphate reductase alpha chain: EAV92_11190, nrdE (EAV92_18730); ribonucleoside-diphosphate reductase beta chain: nrdF (EAV92_18725).
2. dADP <=> dATP. ATP + dADP <=> ADP + dATP (R01137, EC 2.7.4.6). Catalysed by nucleoside-diphosphate kinase: EAV92_09155.
3. New starting compound: GDP => dGDP. dGDP + Thioredoxin disulfide + H2O <=> GDP + Thioredoxin (R02019, EC 1.17.4.1). Catalysed by ribonucleoside-diphosphate reductase alpha chain: EAV92_11190, nrdE; ribonucleoside-diphosphate reductase beta chain: nrdF.
4. dGDP <=> dGTP. ATP + dGDP <=> ADP + dGTP (R01857, EC 2.7.4.6). Catalysed by nucleoside-diphosphate kinase: EAV92_09155.
5. New starting compound: CDP => dCDP. dCDP + Thioredoxin disulfide + H2O <=> Thioredoxin + CDP (R02024, EC 1.17.4.1). Catalysed by ribonucleoside-diphosphate reductase alpha chain: EAV92_11190, nrdE; ribonucleoside-diphosphate reductase beta chain: nrdF.
6. dCDP <=> dCTP. ATP + dCDP <=> ADP + dCTP (R02326, EC 2.7.4.6). Catalysed by nucleoside-diphosphate kinase: EAV92_09155.
7. New starting compound: UDP <=> dUDP. dUDP + Thioredoxin disulfide + H2O <=> Thioredoxin + UDP (R02018, EC 1.17.4.1). Catalysed by ribonucleoside-diphosphate reductase alpha chain: EAV92_11190, nrdE; ribonucleoside-diphosphate reductase beta chain: nrdF.
8. dUDP <=> dUTP. ATP + dUDP <=> ADP + dUTP (R02331, EC 2.7.4.6). Catalysed by nucleoside-diphosphate kinase: EAV92_09155.

[Pyrimidine deoxyribonucleotide biosynthesis, UDP => dTTP (module M00938, complete in this genome)]
1. UDP <=> dUDP. Reaction R02018 (EAV92_11190, nrdE, nrdF), as in step 7 of module M00053.
2. dUDP <=> dUTP. Reaction R02331 (EAV92_09155), as in step 8 of module M00053.
3. dUTP => dUMP. dUTP + H2O <=> dUMP + Diphosphate (R02100, EC 3.6.1.23). Catalysed by dUTP diphosphatase: EAV92_05280.
4. dUMP => dTMP. dUMP + 5,10-Methylenetetrahydrofolate <=> Dihydrofolate + dTMP (R02101, EC 2.1.1.45). Catalysed by thymidylate synthase: EAV92_08295.
5. dTMP => dTDP. ATP + dTMP <=> ADP + dTDP (R02094, EC 2.7.4.9). Catalysed by dTMP kinase: EAV92_19645.
6. dTDP <=> dTTP. ATP + dTDP <=> ADP + dTTP (R02093, EC 2.7.4.6). Catalysed by nucleoside-diphosphate kinase: EAV92_09155.

[Guanine ribonucleotide biosynthesis, IMP => GDP,GTP (module M00050, complete in this genome)]
1. IMP => Xanthosine 5'-phosphate. IMP + NAD+ + H2O <=> Xanthosine 5'-phosphate + NADH + H+ (R01130, EC 1.1.1.205). Catalysed by IMP dehydrogenase: guaB (EAV92_20010).
2. Xanthosine 5'-phosphate => GMP. ATP + Xanthosine 5'-phosphate + Ammonia <=> AMP + Diphosphate + GMP (R01230, EC 6.3.5.2). Catalysed by GMP synthase (glutamine-hydrolysing): EAV92_23990. Alternatively: ATP + Xanthosine 5'-phosphate + L-Glutamine + H2O <=> AMP + Diphosphate + GMP + L-Glutamate (R01231, EC 6.3.5.2). Catalysed by GMP synthase (glutamine-hydrolysing): EAV92_23990.
3. GMP <=> GDP. ATP + GMP <=> ADP + GDP (R00332, EC 2.7.4.8). Catalysed by guanylate kinase: EAV92_04560, EAV92_13610, EAV92_22235.
4. GDP <=> GTP. ATP + GDP <=> ADP + GTP (R00330, EC 2.7.4.6). Catalysed by nucleoside-diphosphate kinase: EAV92_09155.

[Pyrimidine ribonucleotide biosynthesis, UMP => UDP/UTP,CDP/CTP (module M00052, complete in this genome)]
1. UMP <=> UDP. ATP + UMP <=> ADP + UDP (R00158, EC 2.7.4.22). Catalysed by uridylate kinase: EAV92_05170.
2. UDP <=> UTP. ATP + UDP <=> ADP + UTP (R00156, EC 2.7.4.6). Catalysed by nucleoside-diphosphate kinase: EAV92_09155.
3. UTP => CTP. ATP + UTP + Ammonia <=> ADP + Orthophosphate + CTP (R00571, EC 6.3.4.2). Catalysed by CTP synthase: EAV92_20350. Alternatively: ATP + UTP + L-Glutamine + H2O <=> ADP + Orthophosphate + CTP + L-Glutamate (R00573, EC 6.3.4.2). Catalysed by CTP synthase: EAV92_20350.
4. CTP <=> CDP. ATP + CDP <=> ADP + CTP (R00570, EC 2.7.4.6). Catalysed by nucleoside-diphosphate kinase: EAV92_09155.

[Adenine ribonucleotide biosynthesis, IMP => ADP,ATP (module M00049, complete in this genome)]
1. IMP => N6-(1,2-Dicarboxyethyl)-AMP. GTP + IMP + L-Aspartate <=> GDP + Orthophosphate + N6-(1,2-Dicarboxyethyl)-AMP (R01135, EC 6.3.4.4). Catalysed by adenylosuccinate synthase: EAV92_19395.
2. N6-(1,2-Dicarboxyethyl)-AMP => AMP. N6-(1,2-Dicarboxyethyl)-AMP <=> Fumarate + AMP (R01083, EC 4.3.2.2). Catalysed by adenylosuccinate lyase: purB (EAV92_24055).
3. AMP <=> ADP. ATP + AMP <=> 2 ADP (R00127, EC 2.7.4.3). Catalysed by adenylate kinase: EAV92_16540.
4. ADP <=> ATP. ATP + NDP <=> ADP + Nucleoside triphosphate (R00331, EC 2.7.4.6). Catalysed by nucleoside-diphosphate kinase: EAV92_09155.

[Further reactions]
- Adenosine => Inosine. Adenosine + H2O <=> Inosine + Ammonia (R01560, EC 3.5.4.4). Catalysed by purine-nucleoside/S-methyl-5'-thioadenosine phosphorylase / adenosine deaminase: pgeF (EAV92_04035).
- Inosine <=> Hypoxanthine. Inosine + Orthophosphate <=> Hypoxanthine + alpha-D-Ribose 1-phosphate (R01863, EC 2.4.2.1). Catalysed by purine-nucleoside phosphorylase: EAV92_09530, EAV92_11565; purine-nucleoside/S-methyl-5'-thioadenosine phosphorylase / adenosine deaminase: pgeF; purine/pyrimidine-nucleoside phosphorylase: EAV92_14420.
- Hypoxanthine => Xanthine. Hypoxanthine + NAD+ + H2O <=> Xanthine + NADH + H+ (R01768, EC 1.17.1.4). Catalysed by xanthine dehydrogenase molybdenum-binding subunit: pucD (EAV92_12795); xanthine dehydrogenase FAD-binding subunit: EAV92_12800; xanthine dehydrogenase iron-sulfur-binding subunit: EAV92_12790.
- Guanosine <=> Guanine. Guanosine + Orthophosphate <=> Guanine + alpha-D-Ribose 1-phosphate (R02147, EC 2.4.2.1). Catalysed by purine-nucleoside phosphorylase: EAV92_09530, EAV92_11565; purine-nucleoside/S-methyl-5'-thioadenosine phosphorylase / adenosine deaminase: pgeF; purine/pyrimidine-nucleoside phosphorylase: EAV92_14420.
- Adenine <=> AMP. AMP + Diphosphate <=> Adenine + 5-Phospho-alpha-D-ribose 1-diphosphate (R00190, EC 2.4.2.7). Catalysed by adenine phosphoribosyltransferase: EAV92_11715.
- Adenine => Hypoxanthine. Adenine + H2O <=> Hypoxanthine + Ammonia (R01244, EC 3.5.4.2). Catalysed by adenine deaminase: EAV92_12065.
- Hypoxanthine => IMP. IMP + Diphosphate <=> Hypoxanthine + 5-Phospho-alpha-D-ribose 1-diphosphate (R01132, EC 2.4.2.8). Catalysed by hypoxanthine phosphoribosyltransferase: hpt (EAV92_19890).
- dGTP => Deoxyguanosine. dGTP + H2O <=> Deoxyguanosine + Triphosphate (R01856, EC 3.1.5.1). Catalysed by dGTPase: dgt (EAV92_05820).
- dGMP => Deoxyguanosine. dGMP + H2O <=> Deoxyguanosine + Orthophosphate (R01968, EC 3.1.3.89). Catalysed by 5'-deoxynucleotidase: EAV92_02090.
- Deoxyguanosine <=> Guanine. Deoxyguanosine + Orthophosphate <=> Guanine + 2-Deoxy-D-ribose 1-phosphate (R01969, EC 2.4.2.1). Catalysed by purine-nucleoside phosphorylase: EAV92_09530, EAV92_11565.
- Guanine => GMP. GMP + Diphosphate <=> Guanine + 5-Phospho-alpha-D-ribose 1-diphosphate (R01229, EC 2.4.2.22, 2.4.2.8). Catalysed by hypoxanthine phosphoribosyltransferase: hpt; xanthine phosphoribosyltransferase: EAV92_11325, EAV92_22160.
- dGMP <=> dGDP. ATP + dGMP <=> ADP + dGDP (R02090, EC 2.7.4.8). Catalysed by guanylate kinase: EAV92_04560, EAV92_13610, EAV92_22235.
- Uracil => UMP. UMP + Diphosphate <=> Uracil + 5-Phospho-alpha-D-ribose 1-diphosphate (R00966, EC 2.4.2.9). Catalysed by uracil phosphoribosyltransferase: EAV92_17645; pyrimidine operon attenuation protein / uracil phosphoribosyltransferase: pyrR (EAV92_04095).
- Uridine => UMP. ATP + Uridine <=> ADP + UMP (R00964, EC 2.7.1.48). Catalysed by uridine kinase: EAV92_11280.
- Uridine => UMP. GTP + Uridine <=> GDP + UMP (R00968, EC 2.7.1.48). Catalysed by uridine kinase: EAV92_11280.
- Uridine <=> Uracil. Uridine + Orthophosphate <=> Uracil + alpha-D-Ribose 1-phosphate (R01876, EC 2.4.2.2). Catalysed by pyrimidine-nucleoside phosphorylase: EAV92_11570; purine/pyrimidine-nucleoside phosphorylase: EAV92_14420.
- Cytidine => CMP. ATP + Cytidine <=> ADP + CMP (R00513, EC 2.7.1.48). Catalysed by uridine kinase: EAV92_11280.
- CMP <=> CDP. ATP + CMP <=> ADP + CDP (R00512, EC 2.7.4.25). Catalysed by CMP/dCMP kinase: EAV92_09325.
- Cytidine => CMP. GTP + Cytidine <=> GDP + CMP (R00517, EC 2.7.1.48). Catalysed by uridine kinase: EAV92_11280.
- Cytidine => Uridine. Cytidine + H2O <=> Uridine + Ammonia (R01878, EC 3.5.4.5). Catalysed by cytidine deaminase: cdd (EAV92_03710).
- Cytidine <=> Cytosine. Cytidine + Orthophosphate <=> Cytosine + alpha-D-Ribose 1-phosphate (R02296, EC 2.4.2.2). Catalysed by pyrimidine-nucleoside phosphorylase: EAV92_11570; purine/pyrimidine-nucleoside phosphorylase: EAV92_14420.
- dCMP => dUMP. dCMP + H2O <=> dUMP + Ammonia (R01663, EC 3.5.4.12). Catalysed by dCMP deaminase: EAV92_03455.
- dUMP => dUDP. ATP + dUMP <=> ADP + dUDP (R02098, EC 2.7.4.9). Catalysed by dTMP kinase: EAV92_19645.
- dUMP => Deoxyuridine. dUMP + H2O <=> Deoxyuridine + Orthophosphate (R02102, EC 3.1.3.89). Catalysed by 5'-deoxynucleotidase: EAV92_02090.
- Deoxyuridine => dUMP. ATP + Deoxyuridine <=> ADP + dUMP (R02099, EC 2.7.1.21). Catalysed by thymidine kinase: EAV92_10285.
- dCMP => Deoxycytidine. dCMP + H2O <=> Deoxycytidine + Orthophosphate (R01664, EC 3.1.3.89). Catalysed by 5'-deoxynucleotidase: EAV92_02090.
- dCMP <=> dCDP. ATP + dCMP <=> ADP + dCDP (R01665, EC 2.7.4.25). Catalysed by CMP/dCMP kinase: EAV92_09325.
- Deoxycytidine => Deoxyuridine. Deoxycytidine + H2O <=> Deoxyuridine + Ammonia (R02485, EC 3.5.4.5). Catalysed by cytidine deaminase: cdd.
- dTMP => Thymidine. dTMP + H2O <=> Thymidine + Orthophosphate (R01569, EC 3.1.3.89). Catalysed by 5'-deoxynucleotidase: EAV92_02090.
- Thymidine => dTMP. ATP + Thymidine <=> ADP + dTMP (R01567, EC 2.7.1.21). Catalysed by thymidine kinase: EAV92_10285.
- Thymidine <=> Thymine. Thymidine + Orthophosphate <=> Thymine + 2-Deoxy-D-ribose 1-phosphate (R01570, EC 2.4.2.2). Catalysed by pyrimidine-nucleoside phosphorylase: EAV92_11570; purine/pyrimidine-nucleoside phosphorylase: EAV92_14420.
- dTTP => dTMP. dTTP + H2O <=> dTMP + Diphosphate (R11323, EC 3.6.1.-). Catalysed by nucleoside triphosphate pyrophosphatase: EAV92_11920.
- Adenosine <=> Adenine. Adenosine + Orthophosphate <=> Adenine + alpha-D-Ribose 1-phosphate (R01561, EC 2.4.2.1). Catalysed by purine-nucleoside phosphorylase: EAV92_09530, EAV92_11565; purine-nucleoside/S-methyl-5'-thioadenosine phosphorylase / adenosine deaminase: pgeF; purine/pyrimidine-nucleoside phosphorylase: EAV92_14420.
- Xanthine => Xanthosine 5'-phosphate. Xanthosine 5'-phosphate + Diphosphate <=> Xanthine + 5-Phospho-alpha-D-ribose 1-diphosphate (R02142, EC 2.4.2.22, 2.4.2.8). Catalysed by hypoxanthine phosphoribosyltransferase: hpt; xanthine phosphoribosyltransferase: EAV92_11325, EAV92_22160.
- Xanthosine <=> Xanthine. Xanthosine + Orthophosphate <=> Xanthine + alpha-D-Ribose 1-phosphate (R02297, EC 2.4.2.1). Catalysed by purine-nucleoside phosphorylase: EAV92_09530, EAV92_11565; purine/pyrimidine-nucleoside phosphorylase: EAV92_14420.
- UTP => UMP. UTP + H2O <=> UMP + Diphosphate (R00662, EC 3.6.1.-). Catalysed by nucleoside triphosphate pyrophosphatase: EAV92_11920.
- CTP => CMP. CTP + H2O <=> CMP + Diphosphate (R00515, EC 3.6.1.-). Catalysed by nucleoside triphosphate pyrophosphatase: EAV92_11920.
- XTP => Xanthosine 5'-phosphate. XTP + H2O <=> Xanthosine 5'-phosphate + Diphosphate (R02720, EC 3.6.1.66). Catalysed by XTP/dITP diphosphohydrolase: EAV92_12115.
- dIDP <=> dITP. ATP + dIDP <=> ADP + dITP (R03530, EC 2.7.4.6). Catalysed by nucleoside-diphosphate kinase: EAV92_09155.
- dITP => 2'-Deoxyinosine 5'-phosphate. dITP + H2O <=> 2'-Deoxyinosine 5'-phosphate + Diphosphate (R03531, EC 3.6.1.66). Catalysed by XTP/dITP diphosphohydrolase: EAV92_12115.
- 2'-Deoxyinosine 5'-phosphate => Deoxyinosine. 2'-Deoxyinosine 5'-phosphate + H2O <=> Deoxyinosine + Orthophosphate (R12958, EC 3.1.3.89). Catalysed by 5'-deoxynucleotidase: EAV92_02090.
- Deoxyinosine <=> Hypoxanthine. Deoxyinosine + Orthophosphate <=> Hypoxanthine + 2-Deoxy-D-ribose 1-phosphate (R02748, EC 2.4.2.1). Catalysed by purine-nucleoside phosphorylase: EAV92_09530, EAV92_11565.
- IDP <=> ITP. ATP + IDP <=> ADP + ITP (R00722, EC 2.7.4.6). Catalysed by nucleoside-diphosphate kinase: EAV92_09155.
- dAMP <=> dADP. ATP + dAMP <=> ADP + dADP (R01547, EC 2.7.4.3). Catalysed by adenylate kinase: EAV92_16540.
- dAMP => Deoxyadenosine. dAMP + H2O <=> Deoxyadenosine + Orthophosphate (R02088, EC 3.1.3.89). Catalysed by 5'-deoxynucleotidase: EAV92_02090.
- Deoxyadenosine <=> Adenine. Deoxyadenosine + Orthophosphate <=> Adenine + 2-Deoxy-D-ribose 1-phosphate (R02557, EC 2.4.2.1). Catalysed by purine-nucleoside phosphorylase: EAV92_09530, EAV92_11565.

[Modules complete in this genome]
- Adenine ribonucleotide biosynthesis, IMP => ADP,ATP (M00049)
- Guanine ribonucleotide biosynthesis, IMP => GDP,GTP (M00050)
- Pyrimidine ribonucleotide biosynthesis, UMP => UDP/UTP,CDP/CTP (M00052)
- Deoxyribonucleotide biosynthesis, ADP/GDP/CDP/UDP => dATP/dGTP/dCTP/dUTP (M00053)
- Pyrimidine deoxyribonucleotide biosynthesis, UDP => dTTP (M00938)
